iNovo (GLBRC/iNovo): Lysine biosynthesis
Organism: an organism or community that the file does not name
9 reactions and 11 genes.
The model file names no subsystems; reactions are grouped by the subsystem or pathway that their identifiers have in BiGG, VMH, KEGG or MetaCyc, so a group may be only a fragment of its pathway.

- N-Succinyl-LL-2,6-diaminoheptanedioate + H2O => Succinate + LL-2,6-Diaminoheptanedioate in the cytosol. N-Succinyl-LL-2,6-diaminoheptanedioate amidohydrolase, encoded by Saro_0581.
- LL-2,6-Diaminoheptanedioate <=> meso-2,6-Diaminoheptanedioate in the cytosol. LL-2,6-Diaminoheptanedioate 2-epimerase, encoded by Saro_1402.
- meso-2,6-Diaminoheptanedioate => Lysine + CO2 in the cytosol. meso-2,6-diaminoheptanedioate carboxy-lyase, encoded by Saro_2337 or Saro_2675.
- ATP + UDP-N-acetylmuramoyl-L-alanyl-D-glutamate + meso-2,6-Diaminoheptanedioate => ADP + Orthophosphate + UDP-N-acetylmuramoyl-L-alanyl-gamma-D-glutamyl-meso-2,6-diaminopimelate in the cytosol. UDP-N-acetylmuramoyl-L-alanyl-D-glutamate:(L)-meso-2,6-diaminoheptanedioate gamma-ligase (ADP-forming), encoded by Saro_1128.
- ATP + UDP-N-acetylmuramoyl-L-alanyl-gamma-D-glutamyl-meso-2,6-diaminopimelate + D-Alanyl-D-alanine => ADP + Orthophosphate + UDP-N-acetylmuramoyl-L-alanyl-D-glutamyl-6-carboxy-L-lysyl-D-alanyl-D-alanine in the cytosol. UDP-N-acetylmuramoyl-L-alanyl-D-glutamyl-meso-2,6-diaminoheptanedioate:D-alanyl-D-alanine ligase(ADP-forming), encoded by Saro_1129.
- N-Succinyl-LL-2,6-diaminoheptanedioate + 2-Oxoglutarate <=> N-Succinyl-2-L-amino-6-oxoheptanedioate + L-glutamate in the cytosol. N-Succinyl-L-2,6-diaminoheptanedioate:2-oxoglutarate amino-transferase, encoded by Saro_3141.
- L-Aspartate 4-semialdehyde + Pyruvate => (2S,4S)-4-Hydroxy-2,3,4,5-tetrahydrodipicolinate + H2O in the cytosol. L-aspartate-4-semialdehyde hydro-lyase, encoded by Saro_1443 or Saro_3897.
- (2S,4S)-4-Hydroxy-2,3,4,5-tetrahydrodipicolinate + NADH + H+ => 2,3,4,5-Tetrahydrodipicolinate + NAD+ + H2O in the cytosol. 2,3,4,5-tetrahydrodipicolinate:NAD+ 4-oxidoreductase, encoded by Saro_0004.
- Succinyl-CoA + 2,3,4,5-Tetrahydrodipicolinate + H2O => CoA + N-Succinyl-2-L-amino-6-oxoheptanedioate in the cytosol. Succinyl-CoA:2,3,4,5-tetrahydropyridine-2,6-dicarboxylate N-succinyltransferase, encoded by Saro_1835.

Genes: Saro_2337, Saro_2675, Saro_0581, Saro_1402, Saro_1128, Saro_0004, Saro_1835, Saro_3141, Saro_1129, Saro_1443, Saro_3897